One subsystem of AGORA2 Lactobacillus paracasei M36, a genome-scale metabolic model of Lactobacillus paracasei M36, version 2.01: 11 reactions and 21 genes.
Reactions are grouped by the subsystem they have in other AGORA2 strains.

1. tRNA uracil 4-sulfurtransferase
   Adenylyl-[ThiS protein] + S-sulfanylcysteine-[IscS protein] + NADPH ⇌ AMP + HS-[IscS protein] + NADP+ + Thiocarboxy-[ThiS protein]  (cytoplasm)
   Genes: 1051657.3.1529_21.peg

2. thiazole phosphate synthesis
   ATP + L-cysteine + 1-deoxy-D-xylulose 5-phosphate + L-tyrosine → 4-Hydroxy-benzyl alcohol + 4-Methyl-5-(2-phosphoethyl)-thiazole + L-alanine + AMP + CO2 + H2O + H+ + Diphosphate  (cytoplasm)
   Genes: unknown genes and (WP_003587798.1 or WP_003570154.1 or WP_003570152.1 or LCAM36_RS07300 or WP_003565006.1) and unknown genes

3. thiamine-phosphate diphosphorylase, EC 2.5.1.3
   2-Methyl-4-amino-5-hydroxymethylpyrimidine diphosphate + 4-Methyl-5-(2-phosphoethyl)-thiazole + H+ → Diphosphate + Thiamin monophosphate  (cytoplasm)
   Genes: LCAM36_RS12795

4. thiamine-phosphate kinase, EC 2.7.4.16
   ATP + Thiamin monophosphate → ADP + Thiamine diphosphate  (cytoplasm)
   Genes: LCAM36_RS08500 or WP_003569800.1

5. Thiamine-phosphate diphosphorylase
   2-Methyl-4-amino-5-hydroxymethylpyrimidine diphosphate + 4-Methyl-5-[2-(phosphonooxy)ethyl]-1,3-thiazole-2-carboxylate + 2 H+ ⇌ CO2 + Diphosphate + Thiamin monophosphate  (cytoplasm)
   Genes: 1051657.3.345_5.peg

6. Thiamin Pyrophosphokinase (Ec 2.7.6.2)
   ATP + Thiamin → AMP + H+ + Thiamine diphosphate  (cytoplasm)
   Genes: LCAM36_RS05725

7. thiamine kinase, EC 2.7.1.89
   ATP + Thiamin → ADP + H+ + Thiamin monophosphate  (cytoplasm)
   Genes: WP_003568831.1

8. thiaminase, EC 3.5.99.2
   H2O + Thiamin → 4-Amino-5-hydroxymethyl-2-methylpyrimidine + 4-Methyl-5-(2-hydroxyethyl)-thiazole + H+  (cytoplasm)
   Genes: LCAM36_RS12810 or LCAM36_RS00255 or WP_003571992.1

9. hydroxymethylpyrimidine kinase (ATP), EC 2.7.1.49
   4-Amino-5-hydroxymethyl-2-methylpyrimidine + ATP → 4-Amino-2-methyl-5-phosphomethylpyrimidine + ADP + H+  (cytoplasm)
   Genes: LCAM36_RS10400 or LCAM36_RS12790

10. phosphomethylpyrimidine kinase, EC 2.7.4.7
   4-Amino-2-methyl-5-phosphomethylpyrimidine + ATP → 2-Methyl-4-amino-5-hydroxymethylpyrimidine diphosphate + ADP  (cytoplasm)
   Genes: 1051657.3.346_18.peg or 1051657.3.899_18.peg

11. hydroxyethylthiazole kinase, EC 2.7.1.50
   4-Methyl-5-(2-hydroxyethyl)-thiazole + ATP → 4-Methyl-5-(2-phosphoethyl)-thiazole + ADP + H+  (cytoplasm)
   Genes: LCAM36_RS12800 or WP_003577548.1

Genes: LCAM36_RS12800, WP_003577548.1, LCAM36_RS10400, LCAM36_RS12790, 1051657.3.346_18.peg, 1051657.3.899_18.peg, 1051657.3.1529_21.peg, WP_003587798.1, WP_003570154.1, WP_003570152.1, LCAM36_RS07300, WP_003565006.1, LCAM36_RS05725, WP_003568831.1, LCAM36_RS12810, LCAM36_RS00255, WP_003571992.1, LCAM36_RS08500, WP_003569800.1, LCAM36_RS12795, 1051657.3.345_5.peg

Subsystem: Thiamine metabolism